Fatty acid elongation in Thermobifida fusca (strain YX)
Subsystem of Path2Models BMID000000141167, a genome-scale metabolic model of Thermobifida fusca (strain YX). It holds 19 reactions and 30 genes.
The model assigns no subsystems; reactions are grouped by the KEGG pathway of their KEGG reaction, so a group may be only a fragment of its pathway. Arrows are two-way because the pipeline did not curate directions.

1. butanoyl-CoA:acetyl-CoA C-butanoyltransferase (MNXR343_i), EC 2.3.1.155, 2.3.1.16, 2.3.1.9
   CoA + 3-oxohexanoyl-CoA <=> acetyl-CoA(4-) + butanoyl-CoA  (intracellular)
   Genes: TFU_RS01260 [Tfu_0253] or TFU_RS02175 [Tfu_0436] or TFU_RS07525 [Tfu_1520] or TFU_RS11895 [Tfu_2394] or TFU_RS04360 [Tfu_0875] or TFU_RS06370 [Tfu_1278] or TFU_RS09380 [Tfu_1903]

2. Hexanoyl-CoA:acetyl-CoA C-acyltransferase (MNXR344_i), EC 2.3.1.155, 2.3.1.16, 2.3.1.9
   CoA + 3-oxooctanoyl-CoA <=> acetyl-CoA(4-) + hexanoyl-CoA  (intracellular)
   Genes: TFU_RS04360 [Tfu_0875] or TFU_RS06370 [Tfu_1278] or TFU_RS09380 [Tfu_1903]

3. Octanoyl-CoA:acetyl-CoA C-acyltransferase (MNXR345_i), EC 2.3.1.155, 2.3.1.16, 2.3.1.9
   CoA + 3-oxodecanoyl-CoA <=> acetyl-CoA(4-) + octanoyl-CoA(4-)  (intracellular)
   Genes: TFU_RS04360 [Tfu_0875] or TFU_RS06370 [Tfu_1278] or TFU_RS09380 [Tfu_1903]

4. Decanoyl-CoA:acetyl-CoA C-acyltransferase (MNXR346_i), EC 2.3.1.155, 2.3.1.16, 2.3.1.9
   CoA + 3-oxolauroyl-CoA <=> acetyl-CoA(4-) + decanoyl-CoA  (intracellular)
   Genes: TFU_RS04360 [Tfu_0875] or TFU_RS06370 [Tfu_1278] or TFU_RS09380 [Tfu_1903]

5. Lauroyl-CoA:acetyl-CoA C-acyltransferase (MNXR347_i), EC 2.3.1.155, 2.3.1.16, 2.3.1.9
   CoA + 3-oxotetradecanoyl-CoA <=> acetyl-CoA(4-) + lauroyl-CoA(4-)  (intracellular)
   Genes: TFU_RS04360 [Tfu_0875] or TFU_RS06370 [Tfu_1278] or TFU_RS09380 [Tfu_1903]

6. myristoyl-CoA:acetylCoA C-myristoyltransferase (MNXR348_i), EC 2.3.1.155, 2.3.1.16, 2.3.1.9
   CoA + 3-oxopalmitoyl-CoA(4-) <=> acetyl-CoA(4-) + myristoyl-CoA(4-)  (intracellular)
   Genes: TFU_RS04360 [Tfu_0875] or TFU_RS06370 [Tfu_1278] or TFU_RS09380 [Tfu_1903]

7. trans-Tetradec-2-enoyl-CoA reductase (MNXR15513_i), EC 1.3.1.38, 1.3.1.8
   H(+) + NADPH + trans-tetradec-2-enoyl-CoA <=> myristoyl-CoA(4-) + NADP(+)  (intracellular)
   Genes: TFU_RS06390 [Tfu_1282] or TFU_RS07485 [Tfu_1512] or TFU_RS08120 [Tfu_1647] or TFU_RS09840 [Tfu_1999] or TFU_RS11090 [Tfu_2239] or TFU_RS12355 [Tfu_2485]

8. hexadecanoyl-CoA:NADP+ trans-2-oxidoreductase (MNXR14765_i), EC 1.3.1.38, 1.3.1.8
   H(+) + (E)-hexadec-2-enoyl-CoA + NADPH <=> NADP(+) + palmitoyl-CoA  (intracellular)
   Genes: TFU_RS06390 [Tfu_1282] or TFU_RS07485 [Tfu_1512] or TFU_RS08120 [Tfu_1647] or TFU_RS09840 [Tfu_1999] or TFU_RS11090 [Tfu_2239] or TFU_RS12355 [Tfu_2485]

9. trans-Dodec-2-enoyl-CoA reductase (MNXR15466_i), EC 1.3.1.38, 1.3.1.8
   H(+) + NADPH + trans-dodec-2-enoyl-CoA(4-) <=> lauroyl-CoA(4-) + NADP(+)  (intracellular)
   Genes: TFU_RS06390 [Tfu_1282] or TFU_RS07485 [Tfu_1512] or TFU_RS08120 [Tfu_1647] or TFU_RS09840 [Tfu_1999] or TFU_RS11090 [Tfu_2239] or TFU_RS12355 [Tfu_2485]

10. trans-Dec-2-enoyl-CoA reductase (MNXR15771_i), EC 1.3.1.38, 1.3.1.8
   H(+) + trans-dec-2-enoyl-CoA + NADPH <=> decanoyl-CoA + NADP(+)  (intracellular)
   Genes: TFU_RS06390 [Tfu_1282] or TFU_RS07485 [Tfu_1512] or TFU_RS08120 [Tfu_1647] or TFU_RS09840 [Tfu_1999] or TFU_RS11090 [Tfu_2239] or TFU_RS12355 [Tfu_2485]

11. trans-Oct-2-enoyl-CoA reductase (MNXR11079_i), EC 1.3.1.38, 1.3.1.8
   H(+) + NADPH + trans-oct-2-enoyl-CoA <=> octanoyl-CoA(4-) + NADP(+)  (intracellular)
   Genes: TFU_RS06390 [Tfu_1282] or TFU_RS07485 [Tfu_1512] or TFU_RS08120 [Tfu_1647] or TFU_RS09840 [Tfu_1999] or TFU_RS11090 [Tfu_2239] or TFU_RS12355 [Tfu_2485]

12. trans-Hex-2-enoyl-CoA reductase (MNXR11078_i), EC 1.3.1.38, 1.3.1.8
   H(+) + NADPH + trans-hex-2-enoyl-CoA <=> NADP(+) + hexanoyl-CoA  (intracellular)
   Genes: TFU_RS04715 [Tfu_0946] or TFU_RS06385 [Tfu_1281] or TFU_RS06390 [Tfu_1282] or TFU_RS07485 [Tfu_1512] or TFU_RS08120 [Tfu_1647] or TFU_RS09840 [Tfu_1999] or TFU_RS11090 [Tfu_2239] or TFU_RS12355 [Tfu_2485]

13. Palmitoyl-CoA hydrolase (MNXR1988_i), EC 3.1.2.2, 3.1.2.22
   H2O + palmitoyl-CoA <=> H(+) + palmitate + CoA  (intracellular)
   Genes: tesB [Tfu_0531] or TFU_RS05150 [Tfu_1031] or TFU_RS09835 [Tfu_1998] or TFU_RS10660 [Tfu_2158] or MetaCyc_GI42_542_MONOMER

14. (S)-Hydroxyhexanoyl-CoA hydro-lyase (MNXR1866_i), EC 4.2.1.-, 4.2.1.17, 4.2.1.74
   H2O + trans-hex-2-enoyl-CoA <=> (S)-3-hydroxyhexanoyl-CoA  (intracellular)
   Genes: TFU_RS00325 [Tfu_0067] or TFU_RS01375 [Tfu_0276]

15. (S)-Hydroxyoctanoyl-CoA hydro-lyase (MNXR1867_i), EC 4.2.1.17, 4.2.1.74
   H2O + trans-oct-2-enoyl-CoA <=> (S)-3-hydroxyoctanoyl-CoA  (intracellular)
   Genes: TFU_RS00325 [Tfu_0067] or TFU_RS01375 [Tfu_0276]

16. (S)-Hydroxydecanoyl-CoA hydro-lyase (MNXR1868_i), EC 4.2.1.17, 4.2.1.74
   H2O + trans-dec-2-enoyl-CoA <=> (S)-3-hydroxydecanoyl-CoA  (intracellular)
   Genes: TFU_RS00325 [Tfu_0067] or TFU_RS01375 [Tfu_0276] or MetaCyc_GI42_1552_MONOMER or MetaCyc_GI42_71_MONOMER or MetaCyc_GI42_283_MONOMER or MetaCyc_GI42_512_MONOMER or MetaCyc_GI42_603_MONOMER or MetaCyc_GI42_1273_MONOMER or MetaCyc_GI42_1294_MONOMER or MetaCyc_GI42_1882_MONOMER

17. (S)-3-Hydroxydodecanoyl-CoA hydro-lyase (MNXR1869_i), EC 4.2.1.17, 4.2.1.74
   H2O + trans-dodec-2-enoyl-CoA(4-) <=> (S)-3-hydroxylauroyl-CoA  (intracellular)
   Genes: TFU_RS00325 [Tfu_0067] or TFU_RS01375 [Tfu_0276]

18. (S)-3-Hydroxytetradecanoyl-CoA hydro-lyase (MNXR1870_i), EC 4.2.1.17, 4.2.1.74
   H2O + trans-tetradec-2-enoyl-CoA <=> (S)-3-hydroxytetradecanoyl-CoA  (intracellular)
   Genes: TFU_RS00325 [Tfu_0067] or TFU_RS01375 [Tfu_0276]

19. (S)-3-Hydroxyhexadecanoyl-CoA hydro-lyase (MNXR1871_i), EC 4.2.1.17, 4.2.1.74
   H2O + (E)-hexadec-2-enoyl-CoA <=> (S)-3-hydroxypalmitoyl-CoA  (intracellular)
   Genes: TFU_RS00325 [Tfu_0067] or TFU_RS01375 [Tfu_0276]

Genes: TFU_RS01260, TFU_RS02175, TFU_RS07525, TFU_RS11895, TFU_RS04360, TFU_RS06370, TFU_RS09380, TFU_RS00325, TFU_RS01375, MetaCyc_GI42_1552_MONOMER, MetaCyc_GI42_71_MONOMER, MetaCyc_GI42_283_MONOMER, MetaCyc_GI42_512_MONOMER, MetaCyc_GI42_603_MONOMER, MetaCyc_GI42_1273_MONOMER, MetaCyc_GI42_1294_MONOMER, MetaCyc_GI42_1882_MONOMER, tesB, TFU_RS05150, TFU_RS09835, TFU_RS10660, MetaCyc_GI42_542_MONOMER, TFU_RS06390, TFU_RS07485, TFU_RS08120, TFU_RS09840, TFU_RS11090, TFU_RS12355, TFU_RS04715, TFU_RS06385